AGORA2 Bacillus cereus BAG1X1 2: Caffeine metabolism
Organism: Bacillus cereus BAG1X1 2
4 reactions and 1 gene.

- H2O + O2 + Paraxanthine -> 1,7-Dimethyluric acid + Hydrogen peroxide in the cytosol. 1,7-dimethylxanthine:oxygen oxidoreductase, encoded by WP_000940082.1.
- 1-Methylxanthine + H2O + O2 -> 1-Methyluric acid + Hydrogen peroxide in the cytosol. 1-methylxanthine:oxygen oxidoreductase, encoded by WP_000940082.1.
- 3,7-Dimethylxanthine + H2O + O2 -> 3,7-Dimethyluric acid + Hydrogen peroxide in the cytosol. 3,7-dimethylxanthine:oxygen oxidoreductase, encoded by WP_000940082.1.
- 7-Methylxanthine + H2O + O2 -> 7-Methyluric acid + Hydrogen peroxide in the cytosol. 7-methylxanthine:oxygen oxidoreductase, encoded by WP_000940082.1.